Cardiolipin Biosynthesis CL(i-15:0/i-17:0/18:0/25:0) (PW550045)

Organism: Mus musculus
Category: Metabolic
Propagated by homology from PW477659

Summary:
Cardiolipin (CL) is an important component of the inner mitochondrial membrane where it constitutes about 20% of the total lipid composition. It is essential for the optimal function of numerous enzymes that are involved in mitochondrial energy metabolism (Wikipedia). Cardiolipin biosynthesis occurs mainly in the mitochondria, but there also exists an alternative synthesis route for CDP-diacylglycerol that takes place in the endoplasmic reticulum. This second route may supplement this pathway. All membrane-localized enzymes are coloured dark green in the image. First, dihydroxyacetone phosphate (or glycerone phosphate) from glycolysis is used by the cytosolic enzyme glycerol-3-phosphate dehydrogenase [NAD(+)] to synthesize sn-glycerol 3-phosphate. Second, the mitochondrial outer membrane enzyme glycerol-3-phosphate acyltransferase esterifies an acyl-group to the sn-1 position of sn-glycerol 3-phosphate to form 1-acyl-sn-glycerol 3-phosphate (lysophosphatidic acid or LPA). Third, the enzyme 1-acyl-sn-glycerol-3-phosphate acyltransferase converts LPA into phosphatidic acid (PA or 1,2-diacyl-sn-glycerol 3-phosphate) by esterifying an acyl-group to the sn-2 position of the glycerol backbone. PA is then transferred to the inner mitochondrial membrane to continue cardiolipin synthesis. Fourth, magnesium-dependent phosphatidate cytidylyltransferase catalyzes the conversion of PA into CDP-diacylglycerol. Fifth, CDP-diacylglycerol--glycerol-3-phosphate 3-phosphatidyltransferase synthesizes phosphatidylglycerophosphate (PGP). Sixth, phosphatidylglycerophosphatase and protein-tyrosine phosphatase dephosphorylates PGP to form phosphatidylglycerol (PG). Last, cardiolipin synthase catalyzes the synthesis of cardiolipin by transferring a phosphatidyl group from a second CDP-diacylglycerol to PG. It requires a divalent metal cation cofactor.

Proteins:
Glycerol-3-phosphate dehydrogenase [NAD(+)], cytoplasmic (Gpd1, P13707); Glycerol-3-phosphate dehydrogenase [NAD(+)], cytoplasmic (Gpd1, Q5DTS5); 1-Acyl-sn-glycerol-3-phosphate acyltransferase epsilon (Agpat5, Q9D1E8); 1-acyl-sn-glycerol-3-phosphate acyltransferase epsilon (Agpat5, Q8CGN6); Phosphatidate cytidylyltransferase 2 (Cds2, Q99L43); Phosphatidate cytidylyltransferase 2 (Cds2, Q6NSU1); CDP-diacylglycerol--glycerol-3-phosphate 3-phosphatidyltransferase, mitochondrial (Pgs1, Q8BHF7); CDP-diacylglycerol--glycerol-3-phosphate 3-phosphatidyltransferase, mitochondrial (Pgs1, Q8R4R7); Phosphatidylglycerophosphatase and protein-tyrosine phosphatase 1 (Ptpmt1, Q66GT5); Phosphatidylglycerophosphatase and protein-tyrosine phosphatase 1 (Ptpmt1, Q9D622); Glycerol-3-phosphate acyltransferase; Cardiolipin synthase

Genes in the diagram:
Gpam, Crls1

Metabolites:
CDP-DG(18:0/25:0); CDP-DG(i-15:0/i-17:0); Coenzyme A; Cytidine monophosphate; Cytidine triphosphate; Dihydroxyacetone phosphate; Glycerol 3-phosphate; Hydrogen Ion; Isoheptadecanoyl-CoA; Isopentadecanoyl-CoA; LysoPA(i-15:0/0:0); NAD; NADH; PA(i-15:0/i-17:0); PG(16:0/16:0); Phosphate; Pyrophosphate; Water

Reactions among these elements:
1. Dihydroxyacetone phosphate + NADH => Glycerol 3-phosphate + NAD; catalysed by Glycerol-3-phosphate dehydrogenase [NAD(+)], cytoplasmic (Gpd1)
2. Isopentadecanoyl-CoA + Glycerol 3-phosphate => Coenzyme A + LysoPA(i-15:0/0:0); catalysed by Glycerol-3-phosphate acyltransferase